Fructose and mannose metabolism in an organism or community that the file does not name
Subsystem of Model Exported from COBRA Toolbox (emilpaulitz/PCM), a genome-scale metabolic model of an organism or community that the file does not name. It holds 13 reactions and 5 genes.

1. ATP:D-fructose-6-phosphate 1-phosphotransferase, EC 2.7.1.11
   Adenosine 5-triphosphate + H+, proton + D-Fructose 6-phosphate + 0.447477 prot_G00578 => Adenosine 5-diphosphate + Fructose 1,6-bisphosphate  (chloroplast)
   Genes: ATTanz_1_2G22440

2. ATP:D-fructose-6-phosphate 1-phosphotransferase, EC 2.7.1.11
   Adenosine 5-triphosphate + H+, proton + D-Fructose 6-phosphate + 0.226574 prot_G01427 => Adenosine 5-diphosphate + Fructose 1,6-bisphosphate  (chloroplast)
   Genes: ATTanz_1_5G61120

3. ATP:D-fructose 6-phosphotransferase, EC 2.7.1.1, 2.7.1.4
   Adenosine 5-triphosphate + H+, proton + D-Fructose + 0.00129479 prot_Q9C524 => Adenosine 5-diphosphate + D-Fructose 6-phosphate  (chloroplast)
   Genes: At1g66430

4. D-mannose-6-phosphate aldose-ketose-isomerase (reversible), EC 5.3.1.8
   D-Fructose 6-phosphate + 0.447034 prot_standard => 2 H+, proton + D-Mannose 6-phosphate  (chloroplast)
   Note: Evidence and GPR from Uniprot or BRENDA

5. D-mannose-6-phosphate aldose-ketose-isomerase, EC 5.3.1.8
   2 H+, proton + D-Mannose 6-phosphate + 0.447034 prot_standard => D-Fructose 6-phosphate  (chloroplast)
   Note: Evidence and GPR from Uniprot or BRENDA

6. GDP:D-mannose-1-phosphate guanylyltransferase, EC 2.7.7.22
   H+, proton + D-Mannose 1-phosphate + Guanosine diphosphate + 0.447034 prot_standard => Orthophosphate + GDP-mannose  (chloroplast)
   Note: Evidence and GPR from Uniprot or BRENDA

7. GDP-alpha-D-mannose 4,6-hydro-lyase (GDP-4-dehydro-alpha-D-rhamnose-forming);, EC 4.2.1.47
   GDP-mannose + 1.28653 prot_Q9SNY3 => H2O, water + GDP-4-dehydro-6-deoxy-D-mannose  (chloroplast)
   Genes: At5g66280
   Note: Evidence and GPR from Uniprot or BRENDA

8. GDP-L-fucose:NADP+ 4-oxidoreductase (3,5-epimerizing), EC 1.1.1.271
   NADPH + H+, proton + GDP-4-dehydro-6-deoxy-D-mannose + 0.447034 prot_standard => NADP+ + GDP-L-fucose  (chloroplast)
   Note: Imported from aragem model, gpr from Uniprot

9. GTP:alpha-D-mannose-1-phosphate guanylyltransferase, EC 2.7.7.13
   H+, proton + D-Mannose 1-phosphate + Guanosine triphosphate + 0.447034 prot_standard => Diphosphate, Pyrophosphate + GDP-mannose  (chloroplast)
   Note: Imported from aragem model, gpr from Uniprot

10. D-mannose 6-phosphate 1,6-phosphomutase, EC 5.4.2.8
   2 H+, proton + D-Mannose 6-phosphate + 0.447034 prot_standard => D-Mannose 1-phosphate  (chloroplast)
   Note: Evidence and GPR from Uniprot or BRENDA

11. D-mannose 6-phosphate 1,6-phosphomutase (reversible), EC 5.4.2.8
   D-Mannose 1-phosphate + 0.447034 prot_standard => 2 H+, proton + D-Mannose 6-phosphate  (chloroplast)
   Note: Evidence and GPR from Uniprot or BRENDA

12. D-glyceraldehyde-3-phosphate aldose-ketose-isomerase, EC 5.3.1.1
   Glyceraldehyde 3-phosphate + 0.00227774 prot_G00505 => glycerone phosphate  (chloroplast)
   Genes: ATTanz_1_2G21350

13. D-glyceraldehyde-3-phosphate aldose-ketose-isomerase (reversible), EC 5.3.1.1
   glycerone phosphate + 0.00711163 prot_G00505 => Glyceraldehyde 3-phosphate  (chloroplast)
   Genes: ATTanz_1_2G21350